Gut microbiome atlas model msp_0473c: Exchange and demand reactions
Organism: [Clostridium] sp. 2789STDY5834874 & sp. 2789STDY5608885 (metagenomic species pangenome msp_0473c)
136 reactions.

Boundary reactions, boundary, both ways: Cl-; Cu2+; Mg; Ca2+; H2O; H2; Fe2+; fe3; L-Alanine; L-Arginine; L-Asparagine; L-Aspartate; L-Cysteine; L-Glutamate; L-Glutamine; L-Histidine; L-Isoleucine; L-Leucine; L-Lysine; L-Methionine; L-Phenylalanine; L-Threonine; L-Tryptophan; L-Tyrosine; L-Valine; Glycine; L-Proline; Mn2+; Co2+; Folate; H+; Zn2+; L-Serine.

Boundary reactions, boundary, closed by default: Sulfate; NH3; Nitrite; O2; H2S; Amylotriose; Cytidine; Cytosine; D-Alanine; Deoxyguanosine; Deoxyinosine; Deoxyuridine; GLUM; Glycerol; GSH; Guanine; Homocysteine; L-Inositol; Ornithine; PPi; XAN; (R)-3-Hydroxybutanoate; 5'-Deoxyadenosine; Calomide; Cbl; Citrate; Cys-Gly; Glycolaldehyde; Maltohexaose; Methanol; N-Acetyl-D-glucosamine; Putrescine; Salicin; Sorbitol; Spermidine; Taurine; Thiamin; TRHL; Ursin; Oxidized glutathione; Adenine; Nicotinamide; 4-Hydroxybenzoate; D-Glutamate; N-Acetyl-D-mannosamine; Siroheme; Menaquinone 7; 2-Demethylmenaquinone 8; Menaquinone 8; Ubiquinone-8; ABEE; Neu5Ac; Nicotinamide ribonucleotide; 1,2-Diacyl-sn-glycerol dioctadecanoyl; L-Fucose; Amylose; Melitose; H2O2; NO; Sulfite.

Boundary reactions, boundary, leaves the system: Biomass; D-Lactate; Ethanol; Formate; L-Lactate; Propionate; CO2; Acetate; Succinate; Acetaldehyde; Choline; Acetoacetate; Formaldehyde; Fumarate; indol; Isovaleric acid.

Boundary reactions, boundary, enters the system: Phosphate; D-Glucose; Adenosine; AMP; Deoxyadenosine; Deoxycytidine; D-Ribose; Heme; HYXN; Inosine; LACT; L-Arabinose; Maltose; Niacin; Pyridoxal; Riboflavin; Sucrose; Thyminose; Uracil; Uridine; D-Arabinose; PAN; D-Fructose; D-Mannose; beta D-Galactose; Starch; Melibiose.